NAD salvage pathway IV (from nicotinamide riboside) in an organism or community that the file does not name
Subsystem of bin1 (pavan-kumar-s/community_modelling), a genome-scale metabolic model of an organism or community that the file does not name. It holds 4 reactions and 2 genes.

reaction | equation | compartment | EC | gene rule | PMID
rxn01671_c0: ATP:N-ribosylnicotinamide 5'-phosphotransferase | ATP + N-Ribosylnicotinamide → H+ + ADP + Nicotinamide ribonucleotide | cytosol | 2.7.1.22 | NODE_5_111784_113010 | -
rxn00105_c0: ATP:nicotinamide-nucleotide adenylyltransferase | ATP + Nicotinamide ribonucleotide ⇌ PPi + NAD | cytosol | 2.7.7.1 | NODE_3_434807_434172 or NODE_5_111784_113010 | -
rxn02401_c0: ATP:beta-D-ribosylnicotinate 5-phosphotransferase | ATP + Nicotinate D-ribonucleoside → H+ + ADP + Nicotinate ribonucleotide | cytosol | 2.7.1.22 | NODE_5_111784_113010 | -
rxn02155_c0: ATP:nicotinamide-nucleotide adenylyltransferase | ATP + Nicotinate ribonucleotide ⇌ PPi + Deamido-NAD | cytosol | 2.7.7.1 | NODE_3_434807_434172 or NODE_5_111784_113010 | -